GCA_013393365.1 (dienerlab/2026_strain_course): superoxide radicals degradation
Organism: an organism or community that the file does not name
4 reactions and 1 gene.

1. hydrogen-peroxide:hydrogen-peroxide oxidoreductase, EC 1.11.1.6, 1.11.1.21
   2 H2O2 => 2 H2O + O2  (cytosol)
   Genes: AP022321_1_1783
   KEGG R00009; MetaNetX MNXR96455

2. methanol:hydrogen-peroxide oxidoreductase, EC 1.11.1.6, 1.11.1.21
   H2O2 + Methanol => 2 H2O + Formaldehyde  (cytosol)
   Genes: AP022321_1_1783
   KEGG R00602; MetaNetX MNXR103159

3. Hydorogen-peroxide:hydrogen-peroxide oxidoreductase, EC 1.11.1.6, 1.11.1.21
   3 O2 + 2 3-Hydroxyanthranilate => 3 H2O2 + Cinnavalininate  (cytosol)
   Genes: AP022321_1_1783

4. Hydorogen-peroxide:hydrogen-peroxide oxidoreductase, EC 1.11.1.6, 1.11.1.21
   4 O2 + 2 3-Hydroxyanthranilate => 2 H+ + 2 H2O2 + Cinnavalininate + 2 O2-  (cytosol)
   Genes: AP022321_1_1783